One subsystem of iMK_draft04 (jdtibochab/sensitivityAnalysis), a genome-scale metabolic model of an organism or community that the file does not name: 20 reactions and 4 genes.
The model file names no subsystems; reactions are grouped by the subsystem or pathway that their identifiers have in BiGG, VMH, KEGG or MetaCyc, so a group may be only a fragment of its pathway.

reaction | equation | compartment | EC | gene rule | PMID
Mitochondrial Carrier (MC) TCDB:2.A.29.20.1 | AMP C10H12N5O7P [peroxisome/glyoxysome] + ATP C10H12N5O13P3 [cytosol] -> AMP C10H12N5O7P [cytosol] + ATP C10H12N5O13P3 [peroxisome/glyoxysome] | several | - | CylT008797-RA | -
Acetyl-CoA/AMP antiporter: cytosol to peroxisome | AMP C10H12N5O7P [peroxisome/glyoxysome] + Acetyl-CoA [cytosol] -> AMP C10H12N5O7P [cytosol] + Acetyl-CoA [peroxisome/glyoxysome] | several | - | CylT010080-RA | -
FAD/AMP antiporter: cytosol to peroxisome | AMP C10H12N5O7P [peroxisome/glyoxysome] + Flavin adenine dinucleotide oxidized [cytosol] -> AMP C10H12N5O7P [cytosol] + Flavin adenine dinucleotide oxidized [peroxisome/glyoxysome] | several | - | CylT010080-RA | -
Phosphoenolpyruvate: Pi antiporter, vacuole(peroxisome) | Phosphoenolpyruvate [cytosol] + Phosphate [peroxisome/glyoxysome] <-> Phosphate [cytosol] + Phosphoenolpyruvate [peroxisome/glyoxysome] | several | - | PHATRDRAFT_40492 | -
O-succinylbenzoate transport from plastid to peroxisome | O-Succinylbenzoate [chloroplast] <-> O-Succinylbenzoate [peroxisome/glyoxysome] | several | - | - | -
Glycolate transport, glyoxysome | Glycolate [cytosol] -> Glycolate C2H3O3 [peroxisome/glyoxysome] | several | - | PHATRDRAFT_31436 | -
Transport reaction for malate | L-Malate [peroxisome/glyoxysome] <-> L-Malate [cytosol] | several | - | PHATRDRAFT_31436 | -
Isocitrate shuttle | Isocitrate [peroxisome/glyoxysome] <-> Isocitrate [cytosol] | several | - | PHATRDRAFT_31436 | -
O2 transport glycosome | O2 [cytosol] <-> O2 [peroxisome/glyoxysome] | several | - | - | -
H2O transport  peroxisomal | H2O [cytosol] <-> H2O [peroxisome/glyoxysome] | several | - | - | -
AMP transporter, peroxisome | AMP C10H12N5O7P [cytosol] <-> AMP C10H12N5O7P [peroxisome/glyoxysome] | several | - | PHATRDRAFT_31436 | -
Phosphate peroxisomal transport via proton symport | H+ [cytosol] + Phosphate [cytosol] <-> H+ [peroxisome/glyoxysome] + Phosphate [peroxisome/glyoxysome] | several | - | PHATRDRAFT_31436 | -
H transporter, peroxisome | H+ [cytosol] <-> H+ [peroxisome/glyoxysome] | several | - | - | -
NADP transport, glyoxysome | Nicotinamide adenine dinucleotide phosphate [peroxisome/glyoxysome] -> Nicotinamide adenine dinucleotide phosphate [cytosol] | several | - | - | -
Nad transport, glycosomal | Nicotinamide adenine dinucleotide [peroxisome/glyoxysome] -> Nicotinamide adenine dinucleotide [cytosol] | several | - | - | -
Succinate transporter, peroxisome | Succinate [cytosol] -> Succinate [peroxisome/glyoxysome] | several | - | PHATRDRAFT_31436 | -
Glyoxylate transport  peroxisomal | Glyoxylate [cytosol] -> Glyoxylate [peroxisome/glyoxysome] | several | - | PHATRDRAFT_31436 | -
CO2 peroxisomal transport | CO2 [cytosol] <-> CO2 [peroxisome/glyoxysome] | several | - | - | -
Pyruvate transport out of peroxisome into the cytosol | Pyruvate [peroxisome/glyoxysome] -> Pyruvate [cytosol] | several | - | PHATRDRAFT_31436 | -
Carnitine transport into peroxsiome | L-Carnitine [cytosol] -> L-Carnitine [peroxisome/glyoxysome] | several | - | - | -

Subsystem: Transport, peroxisome